Heavy Metal Tolerance in an organism or community that the file does not name
Subsystem of SRR9275397.asm1 (Gibbons-Lab/2021_microbiome_course_data), a genome-scale metabolic model of an organism or community that the file does not name. It holds 4 reactions and 1 gene.
The model file names no subsystems; reactions are grouped by the subsystem or pathway that their identifiers have in BiGG, VMH, KEGG or MetaCyc, so a group may be only a fragment of its pathway.

- Cadmium [cytosol] + H+ [periplasm] -> Cadmium [extracellular space] + H+ [cytosol]. Cadmium  Cd2  transport out via proton antiport  cytosolexternal, encoded by k141_90_15.
- Cadmium [periplasm] + H+ [periplasm] -> Cadmium [extracellular space] + H+ [cytosol]. Cadmium  Cd2  transport out via proton antiport  periplasmexternal, encoded by k141_90_15.
- H+ [periplasm] + Zinc [cytosol] -> H+ [cytosol] + Zinc [extracellular space]. Zinc  Zn2  transport out via proton antiport  cytosolexternal, encoded by k141_90_15.
- H+ [periplasm] + Zinc [periplasm] -> H+ [cytosol] + Zinc [extracellular space]. Zinc  Zn2  transport out via proton antiport  periplasmexternal, encoded by k141_90_15.